AGORA2 Streptococcus pneumoniae 2082170: Pyrimidine synthesis
Organism: Streptococcus pneumoniae 2082170
22 reactions and 15 genes.

- 2 ATP + L-glutamine + H2O + Bicarbonate => 2 ADP + Carbamoyl phosphate + L-glutamate + 2 H+ + phosphate in the cytosol. Carbamoyl-Phosphate Synthase (Glutamine-Hydrolysing) (EC 6.3.5.5), encoded by 914146.3.1460_1.peg or 914146.3.1461_4.peg.
- L-aspartate + Carbamoyl phosphate => N-Carbamoyl-L-aspartate + H+ + phosphate in the cytosol. aspartate carbamoyltransferase (EC 2.1.3.2), encoded by 914146.3.1462_5.peg.
- (S)-dihydroorotate + H2O <=> N-Carbamoyl-L-aspartate + H+ in the cytosol. Dihydroorotase (EC 3.5.2.3), encoded by 914146.3.1354_6.peg.
- ATP + L-glutamine + H2O + UTP => ADP + CTP + L-glutamate + 2 H+ + phosphate in the cytosol. CTP Synthase (Glutamine) (EC 6.3.4.2), encoded by 914146.3.659_19.peg.
- (S)-dihydroorotate + Fumarate => Orotate + Succinate in the cytosol. Fumarate dependent DHORD (EC 1.3.98.1), encoded by 914146.3.938_9.peg.
- Orotate + 5-Phospho-alpha-D-ribose 1-diphosphate => Orotidine 5-phosphate + Diphosphate in the cytosol. Orotidine-5-phosphate pyrophosphate phosphoribosyltransferase (EC 2.4.2.10), encoded by 914146.3.874_13.peg.
- H+ + Orotidine 5-phosphate => CO2 + UMP in the cytosol. Orotidine-5-Phosphate Decarboxylase (EC 4.1.1.23), encoded by 914146.3.873_14.peg.
- ATP + Uridine => ADP + H+ + UMP in the cytosol. Uridine Kinase (ATP:Uridine) (EC 2.7.1.213, 2.7.1.48), encoded by AMCSP18_RS10135.
- Cytidine + dCTP => CMP + dCDP + H+ in the cytosol. cytidine kinase (dCTP:Cytidine) (EC 2.7.1.48), encoded by AMCSP18_RS10135.
- Cytidine + dUTP => CMP + dUDP + H+ in the cytosol. cytidine kinase (dUTP:Cytidine) (EC 2.7.1.48), encoded by AMCSP18_RS10135.
- Cytidine + dATP => CMP + dADP + H+ in the cytosol. cytidine kinase (dATP:Cytidine) (EC 2.7.1.48), encoded by AMCSP18_RS10135.
- Cytidine + dGTP => CMP + dGDP + H+ in the cytosol. cytidine kinase (dGTP:Cytidine) (EC 2.7.1.48), encoded by AMCSP18_RS10135.
- Cytidine + dTTP => CMP + dTDP + H+ in the cytosol. cytidine kinase (dTTP:Cytidine) (EC 2.7.1.48), encoded by AMCSP18_RS10135.
- GTP + Uridine => GDP + H+ + UMP in the cytosol. uridine kinase (GTP:Uridine) (EC 2.7.1.48), encoded by AMCSP18_RS10135.
- ITP(3-) + Uridine => H+ + IDP(3-) + UMP in the cytosol. uridine kinase (ITP:Uridine) (EC 2.7.1.48), encoded by AMCSP18_RS10135.
- Uridine + UTP => H+ + UDP + UMP in the cytosol. uridine kinase (UTP:Uridine) (EC 2.7.1.48), encoded by AMCSP18_RS10135.
- dCTP + Uridine => dCDP + H+ + UMP in the cytosol. uridine kinase (dCTP:Uridine) (EC 2.7.1.48), encoded by AMCSP18_RS10135.
- dUTP + Uridine => dUDP + H+ + UMP in the cytosol. uridine kinase (dUTP:Uridine) (EC 2.7.1.48), encoded by AMCSP18_RS10135.
- dATP + Uridine => dADP + H+ + UMP in the cytosol. uridine kinase (dATP:Uridine) (EC 2.7.1.48), encoded by AMCSP18_RS10135.
- dGTP + Uridine => dGDP + H+ + UMP in the cytosol. uridine kinase (dGTP:Uridine) (EC 2.7.1.48), encoded by AMCSP18_RS10135.
- dTTP + Uridine => dTDP + H+ + UMP in the cytosol. uridine kinase (dTTP:Uridine) (EC 2.7.1.48), encoded by AMCSP18_RS10135.
- alpha-D-Ribose 5-phosphate + uracil <=> H2O + Pseudouridine 5-phosphate in the cytosol. yUMP synthetase (EC 4.2.1.70), encoded by (AMCSP18_RS11970 and AMCSP18_RS10145) or (unknown gene and AMCSP18_RS13355 and (AMCSP18_RS05775 or AMCSP18_RS07620) and unknown gene and AMCSP18_RS08825 and unknown gene).